Nucleotide Metabolism in an organism or community that the file does not name
Subsystem of GapfilledCSC031 (pnnl-predictive-phenomics/concerto), a genome-scale metabolic model of an organism or community that the file does not name. It holds 5 reactions and 5 genes.
The model file names no subsystems; reactions are grouped by the subsystem or pathway that their identifiers have in BiGG, VMH, KEGG or MetaCyc, so a group may be only a fragment of its pathway.

- AMP + Inorganic triphosphate ⇌ ADP + Diphosphate in the cytosol. Adenylate kinase (Inorganic triphosphate) (EC 2.7.4.3), encoded by LFNDFJ_17640.
- ATP + Ammonium + UTP → ADP + CTP + 2 H+ + Phosphate in the cytosol. CTP synthase  NH3 (EC 6.3.4.2), encoded by LFNDFJ_01380.
- ATP + Deoxyribose → 2-Deoxy-D-ribose 5-phosphate + ADP + H+ in the cytosol. Deoxyribokinase, encoded by LFNDFJ_17815.
- ATP + L-Glutamate + TRNA (Glu) → AMP + L-Glutamyl-tRNA(Glu) + Diphosphate in the cytosol. Glutamyl-tRNA synthetase, encoded by LFNDFJ_04955.
- 5-Methylcytosine + H2O + H+ → Ammonium + Thymine in the cytosol. 5-Methylcytosine aminohydrolase (EC 3.5.4.1), encoded by LFNDFJ_09110.